One subsystem of Generated by homology with MetaCyc database (JunGeng/Microbiota-D3), a genome-scale metabolic model of Enterococcus faecalis V583: 3 reactions and 5 genes.

reaction | equation | compartment | EC | gene rule | PMID
D-galactosamine-6-phosphate deaminase/isomerase | D-Galactosamine 6-phosphate + H2O -> ammonium + D-tagatofuranose 6-phosphate | system | - | NP_815506.1 | 22711537
6-phosphotagatose kinase;D-tagatose-6-phosphate kinase | ATP + D-tagatofuranose 6-phosphate -> ADP + H+ + D-tagatofuranose 1,6-bisphosphate | system | 2.7.1.144 | NP_814468.1 or NP_815504.1 | -
tagatose-1,6-bisphosphate aldolase;D-tagatose-1,6-bisphosphate aldolase;D-tagatose-1,6-diphosphate aldolase | D-tagatofuranose 1,6-bisphosphate -> glycerone phosphate + D-glyceraldehyde 3-phosphate | system | 4.1.2.40 | NP_814447.1 or NP_815505.1 | -

Subsystem: N-acetyl-D-galactosamine degradation